One subsystem of GCA_030296915.1 (dienerlab/2026_strain_course), a genome-scale metabolic model of an organism or community that the file does not name: 25 reactions and 1 gene.

reaction | equation | compartment | EC | gene rule | PMID
2,5-dioxopentanoate:NADP+ 5-oxidoreductase | H2O + NADP + 2,5-Dioxopentanoate <=> 2 H+ + NADPH + 2-Oxoglutarate | cytosol | 1.2.1.3 | AP028031_1_1358 | -
Acetaldehyde:NAD+ oxidoreductase | H2O + NAD + Acetaldehyde => 2 H+ + NADH + Acetate | cytosol | 1.2.1.3 | AP028031_1_1358 | -
3-aminopropanal:NAD+ oxidoreductase | 2 H+ + NADH + beta-Alanine <=> H2O + NAD + 3-Aminopropanal | cytosol | 1.2.1.3 | AP028031_1_1358 | -
D-Glyceraldehyde:NAD+ oxidoreductase | H2O + NAD + D-Glyceraldehyde => 2 H+ + NADH + Glycerate | cytosol | 1.2.1.3 | AP028031_1_1358 | -
4-Aminobutyraldehyde:NAD+ oxidoreductase | H2O + NADP + 4-Aminobutanal => 2 H+ + NADPH + GABA | cytosol | 1.2.1.3 | AP028031_1_1358 | -
4-aminobutanal:NAD+ 1-oxidoreductase | H2O + NAD + 4-Aminobutanal => 2 H+ + NADH + GABA | cytosol | 1.2.1.3 | AP028031_1_1358 | -
Indole-3-acetaldehyde:NAD+ oxidoreductase | H2O + NAD + Indoleacetaldehyde <=> 2 H+ + NADH + Indoleacetate | cytosol | 1.2.1.3 | AP028031_1_1358 | -
2-Propyn-1-al:NAD+ oxidoreductase | H2O + NAD + 2-Propyn-1-al <=> 2 H+ + NADH + Propynoate | cytosol | 1.2.1.3 | AP028031_1_1358 | -
D-Glucuronolactone:NAD+ oxidoreductase | 2 H2O + NAD + Glucurone => 3 H+ + NADH + D-Glucarate | cytosol | 1.2.1.3 | AP028031_1_1358 | -
4-Trimethylammoniobutanal:NAD+ 1-oxidoreductase | H2O + NAD + 4-Trimethylammoniobutanal <=> 2 H+ + NADH + gamma-butyrobetaine | cytosol | 1.2.1.3 | AP028031_1_1358 | -
3,4-Dihydroxyphenylacetaldehyde:NAD+ oxidoreductase | H2O + NAD + Protocatechuatealdehyde <=> 2 H+ + NADH + Homoprotocatechuate | cytosol | 1.2.1.3 | AP028031_1_1358 | -
(S)-Methylmalonate semialdehyde:NAD+ oxidoreductase | H2O + NAD + 3-Oxo-2-methylpropanoate <=> 2 H+ + NADH + Methylmalonate | cytosol | 1.2.1.3 | AP028031_1_1358 | -
Imidazole acetaldehyde:NAD+ oxidoreductase | H2O + NAD + Imidazole acetaldehyde <=> 2 H+ + NADH + 4-Imidazoleacetate | cytosol | 1.2.1.3 | AP028031_1_1358 | -
3alpha,7alpha-Dihydroxy-5beta-cholestan-26-al:NAD+ oxidoreductase | H2O + NAD + 3alpha,7alpha-Dihydroxy-5beta-cholestan-26-al <=> 2 H+ + NADH + 3alpha,7alpha-Dihydroxy-5beta-cholestanate | cytosol | 1.2.1.3 | AP028031_1_1358 | -
3,4-Dihydroxymandelaldehyde:NAD+ oxidoreductase | H2O + NAD + 3,4-Dihydroxymandelaldehyde <=> 2 H+ + NADH + Dihydroxymandelic acid | cytosol | 1.2.1.3 | AP028031_1_1358 | -
3-Methoxy-4-hydroxyphenylglycolaldehyde:NAD+ oxidoreductase | H2O + NAD + 3-Methoxy-4-hydroxyphenylglycolaldehyde <=> 2 H+ + NADH + Vanillylmandelic acid | cytosol | 1.2.1.3 | AP028031_1_1358 | -
5-Hydroxyindoleacetaldehyde:NAD+ oxidoreductase | H2O + NAD + 5-Hydroxyindoleacetaldehyde <=> 2 H+ + NADH + 5-Hydroxyindoleacetate | cytosol | 1.2.1.3 | AP028031_1_1358 | -
N4-Acetylaminobutanal:NAD+ oxidoreductase | H2O + NAD + N4-Acetylaminobutanal <=> 2 H+ + NADH + 4-Acetamidobutanoate | cytosol | 1.2.1.3 | AP028031_1_1358 | -
Chloroacetaldehyde:NAD+ oxidoreductase | H2O + NAD + 2-Chloroethanal <=> 2 H+ + NADH + Chloroacetic acid | cytosol | 1.2.1.3 | - | -
Aldehyde:NAD+ oxidoreductase | H2O + NAD + Perillaldehyde <=> 2 H+ + NADH + Perillic acid | cytosol | 1.2.1.3 | AP028031_1_1358 | -
1-octanal dehydrogenase (NAD+) | H2O + NAD + octanal <=> 2 H+ + NADH + octanoate | cytosol | 1.2.1.3 | AP028031_1_1358 | -
fatty aldehyde dehydrogenase | H2O + NAD + 1-Octanal <=> 2 H+ + NADH + octanoate | cytosol | 1.2.1.3 | AP028031_1_1358 | -
aldehyde dehydrogenase, putative / antiquitin, putative | H2O + NADP + Acetaldehyde => 2 H+ + NADPH + Acetate | cytosol | 1.2.1.3 | AP028031_1_1358 | -
3-Butyn-1-al:NAD+ oxidoreductase | H2O + NAD + 3-Butyn-1-al <=> 2 H+ + NADH + 3-Butynoate | cytosol | 1.2.1.3 | AP028031_1_1358 | -
ALDEHYDE DEHYDROGENASE | H2O + NAD + 2-Oxopropanal => 2 H+ + Pyruvate + NADH | cytosol | 1.2.1.3 | AP028031_1_1358 | -

Subsystem: limonene degradation IV (anaerobic)